Vitamin B6 metabolism in an organism or community that the file does not name
Subsystem of bin23.fa_assembly.RAST.mdl (vicru93/Community-scale-metabolic-modelling-in-AD), a genome-scale metabolic model of an organism or community that the file does not name. It holds 3 reactions and 6 genes.
The model file names no subsystems; reactions are grouped by the subsystem or pathway that their identifiers have in BiGG, VMH, KEGG or MetaCyc, so a group may be only a fragment of its pathway.

1. O-Phospho-4-hydroxy-L-threonine phospho-lyase (adding water), EC 4.2.3.1
   H2O + 4-(Phosphonooxy)-threonine → Phosphate + 4-Hydroxy-L-threonine  (cytosol)
   Genes: bin23.fa_assembly.RAST.CDS.1181 and bin23.fa_assembly.RAST.CDS.2739 and bin23.fa_assembly.RAST.CDS.1181_mRNA and bin23.fa_assembly.RAST.CDS.2739_mRNA

2. O-Phospho-4-hydroxy-L-threonine:2-oxoglutarate aminotransferase, EC 2.6.1.52
   2-Oxoglutarate + 4-(Phosphonooxy)-threonine ⇌ L-Glutamate + 2-Oxo-3-hydroxy-4-phosphobutanoate  (cytosol)
   Genes: bin23.fa_assembly.RAST.CDS.1081 and bin23.fa_assembly.RAST.CDS.1081_mRNA

3. Pyridoxal 5-phosphate synthase
   L-Glutamine + Glyceraldehyde3-phosphate + D-Ribulose5-phosphate → 3 H2O + Phosphate + Pyridoxal phosphate + L-Glutamate + H+  (cytosol)

Genes: bin23.fa_assembly.RAST.CDS.1181, bin23.fa_assembly.RAST.CDS.2739, bin23.fa_assembly.RAST.CDS.1181_mRNA, bin23.fa_assembly.RAST.CDS.2739_mRNA, bin23.fa_assembly.RAST.CDS.1081, bin23.fa_assembly.RAST.CDS.1081_mRNA